One subsystem of AGORA2 Escherichia coli MP021561 2, a genome-scale metabolic model of Escherichia coli MP021561 2, version 2.01: 6 reactions and 7 genes.

1. CMP-N-acetylneuraminate:alpha-N-acetylneuraminyl-2,3-beta-D-galactoside alpha-2,8-N-acetylneuraminyltransferase
   CMP-N-acetyl-beta-neuraminate(2-) + alpha-N-acetylneuraminosyl-(2->3)-beta-D-galactosyl-(1->4)-beta-D-glucosylceramide(1-) ⇌ CMP + GD3 + H+  (cytosol)
   Genes: WP_001752197.1 or ECMP0215612_RS04510

2. CMP-N-acetylneuraminate:alpha-N-acetylneuraminyl-2,3-beta-D-galactoside alpha-2,8-N-acetylneuraminyltransferase
   alpha-N-Acetylneuraminyl-2,3-beta-D-galactosyl-R + CMP-N-acetyl-beta-neuraminate(2-) ⇌ alpha-N-Acetylneuraminyl-2,8-alpha-N-acetylneuraminyl-2,3-beta-D- galactosyl-R + CMP + H+  (cytosol)
   Genes: ECMP0215612_RS04510 or WP_001752197.1

3. Acylneuraminyl hydrolase
   N-acetylneuraminate + GT1b ⇌ GQ1 + H2O  (cytosol)
   Genes: WP_001752806.1

4. Acylneuraminyl hydrolase
   N-acetylneuraminate + D-galactosyl-N-acylsphingosine + H+ ⇌ N-Acetylneuraminyl-Galactosylceramide + H2O  (cytosol)
   Genes: WP_001752806.1

5. D-Galactosyl-N-acetyl-D-galactosaminyl-(N-acetylneuraminyl)-D- galactosyl-D-glucosylceramide galactohydrolase
   ganglioside GM1 + H2O ⇌ N-Acetyl-D-galactosaminyl-1,4-beta-N-acetylneuraminyl-2,3-alpha-D- galactosyl-1,4-beta-D-glucosylceramide + D-Galactose  (cytosol)
   Genes: ECMP0215612_RS04140 or WP_001752174.1

6. UDP-alpha-D-galactose:D-galactosyl-(1->4)-beta-D-glucosyl-R 3-beta-galactosyltransferase
   D-Galactosyl-1,4-beta-D-glucosyl-R + UDP-D-galactose(2-) ⇌ D-Galactosyl-1,3-beta-D-galactosyl-1,4-beta-D-glucosyl-R + H+ + UDP  (cytosol)
   Genes: WP_001752047.1 or ECMP0215612_RS02870

Genes: WP_001752197.1, ECMP0215612_RS04510, WP_001752806.1, ECMP0215612_RS04140, WP_001752174.1, WP_001752047.1, ECMP0215612_RS02870

Subsystem: N-glycan degradation